One subsystem of SRR9220158.asm1 (Gibbons-Lab/2021_microbiome_course_data), a genome-scale metabolic model of an organism or community that the file does not name: 3 reactions and 2 genes.
The model file names no subsystems; reactions are grouped by the subsystem or pathway that their identifiers have in BiGG, VMH, KEGG or MetaCyc, so a group may be only a fragment of its pathway.

reaction | equation | compartment | EC | gene rule | PMID
Inorganic diphosphatase | H2O + Diphosphate => 2 Phosphate + H+ | cytosol | - | k141_101_46 | -
Polyphosphate utilization  GDP dependent | 47 GDP + Polyphosphate 50 => 47 GTP + Inorganic triphosphate | cytosol | - | k141_161_7 | -
Polyphosphate kinase  PolyP synthesis | 47 ATP + Inorganic triphosphate <=> 47 ADP + Polyphosphate 50 | cytosol | - | k141_161_7 | -

Subsystem: Inorganic polyphosphates metabolism